De Novo Triacylglycerol Biosynthesis TG(20:0/16:0/22:6(4Z,7Z,10Z,13Z,16Z,19Z)) (SMP0018931, PW019806)

Organism: Homo sapiens
Category: Metabolite Pathway / Metabolic

Description:
A triglyceride (TG, triacylglycerol, TAG, or triacylglyceride) is an ester derived from glycerol and three fatty acids. Triglycerides are the main constituents of body fat in humans and other animals, as well as vegetable fat. They are also present in the blood to enable the bidirectional transference of adipose fat and blood glucose from the liver, and are a major component of human skin oils. (Wikipedia) De novo biosynthesis of triglycerides is also known as the phosphatidic acid pathway, and it is mainly associated with the liver and adipose tissue. All membrane-localized enzymes are coloured dark green in the image. First, dihydroxyacetone phosphate (or glycerone phosphate) from glycolysis is used by the cytosolic enzyme glycerol-3-phosphate dehydrogenase [NAD(+)] to synthesize sn-glycerol 3-phosphate. Second, the mitochondrial outer membrane enzyme glycerol-3-phosphate acyltransferase esterifies an acyl-group to the sn-1 position of sn-glycerol 3-phosphate to form 1-acyl-sn-glycerol 3-phosphate (lysophosphatidic acid or LPA). The next three steps are localized to the endoplasmic reticulum membrane. The enzyme 1-acyl-sn-glycerol-3-phosphate acyltransferase converts LPA into phosphatidic acid (1,2-diacyl-sn-glycerol 3-phosphate) by esterifying an acyl-group to the sn-2 position of the glycerol backbone. Next, magnesium-dependent phosphatidate phosphatase catalyzes the conversion of phosphatidic acid into diacylglycerol. Last, the enzyme diacylglycerol O-acyltransferase synthesizes triacylglycerol from diacylglycerol and a fatty acyl-CoA.

Reactions and transport:
1. NADH + Dihydroxyacetone phosphate + Hydrogen Ion => NAD + Glycerol 3-phosphate; enzyme: Glycerol-3-phosphate dehydrogenase [NAD(+)], cytoplasmic (GPD1)
2. Eicosanoyl-CoA + Glycerol 3-phosphate => Coenzyme A + LPA(20:0/0:0); enzyme: Glycerol-3-phosphate acyltransferase 1, mitochondrial (GPAM)
3. LPA(20:0/0:0) + Palmityl-CoA => Coenzyme A + PA(20:0/16:0); enzyme: 1-acyl-sn-glycerol-3-phosphate acyltransferase alpha (AGPAT1)
4. Water + PA(20:0/16:0) => DG(20:0/16:0/0:0) + Phosphate; enzyme: Phosphatidate phosphatase LPIN1 (LPIN1)
5. DG(20:0/16:0/0:0) + Docosahexaenoyl-CoA => Coenzyme A + TG(20:0/16:0/22:6(4Z,7Z,10Z,13Z,16Z,19Z)); enzyme: Diacylglycerol O-acyltransferase 1 (DGAT1)

Linked pathways:
Glycolysis via Dihydroxyacetone phosphate

Proteins:
Glycerol-3-phosphate acyltransferase 1, mitochondrial (GPAM, Q9HCL2); Glycerol-3-phosphate dehydrogenase [NAD(+)], cytoplasmic (GPD1, P21695); 1-acyl-sn-glycerol-3-phosphate acyltransferase alpha (AGPAT1, Q99943); Diacylglycerol O-acyltransferase 1 (DGAT1, O75907); Phosphatidate phosphatase LPIN1 (LPIN1, Q14693)

Metabolites:
Coenzyme A; DG(20:0/16:0/0:0); Dihydroxyacetone phosphate; Docosahexaenoyl-CoA; Eicosanoyl-CoA; Glycerol 3-phosphate; Hydrogen Ion; LPA(20:0/0:0); NAD; NADH; PA(20:0/16:0); Palmityl-CoA; Phosphate; TG(20:0/16:0/22:6(4Z,7Z,10Z,13Z,16Z,19Z)); Water

References:
PMID 18238778, PMID 21873652, PMID 16214399, PMID 8944226, PMID 24549054, PMID 7772607, PMID 14702039, PMID 17974005